One subsystem of denitrification_state (tracykuper/mimics), a genome-scale metabolic model of Pseudomonas aeruginosa UCBPP-PA14: 6 reactions and 13 genes.

reaction | equation | compartment | EC | gene rule | PMID
Oxalosuccinate:NADP+ oxidoreductase (decarboxylating) | CO2 + 2-Oxoglutarate => H+ + Oxalosuccinate | default | 1.1.1.42 | idh or icd | -
Isocitrate:NADP+ oxidoreductase (decarboxylating) | NADPH + H+ + Oxalosuccinate => NADP + Isocitrate | default | 1.1.1.42 | idh or icd | -
Aconitase | Isocitrate => Citrate | default | 4.2.1.3 | acnB or acnA | -
Pyruvate dehydrogenase | NAD + CoA + Pyruvate => NADH + CO2 + Acetyl-CoA | default | 1.2.4.1, 1.8.1.4, 2.3.1.12 | aceA and aceF and lpd3 and PA14_19900 and pdhB | -
Pyruvate dehydrogenase (dihydrolipoamide dehydrogenase) reversible | NAD + Dihydrolipoamide <=> NADH + H+ + Lipoamide | default | 1.8.1.4 | lpdG | -
Fumarase | H2O + Fumarate => L-Malate | default | 4.2.1.2 | fumC2 or fumC1 or fumA | -

Subsystem: Citrate cycle (TCA cycle)